One subsystem of AGORA 1.03 Granulicatella adiacens ATCC 49175, a genome-scale metabolic model of Granulicatella adiacens ATCC 49175: 7 reactions and 1 gene.

- ATP + Cobinamide + H+ <=> Adenosyl cobinamide + triphosphate(5-) in the cytosol. Cobinamide adenyltransferase (EC 2.5.1.17), encoded by unknown gene.
- Adenosyl cobinamide + ATP => Adenosyl cobinamide phosphate + ADP + H+ in the cytosol. Adenosyl cobinamide kinase (EC 2.7.1.156), encoded by unknown gene.
- Adenosyl cobinamide phosphate + GTP + H+ => Adenosine-GDP-cobinamide + Diphosphate in the cytosol. Adenosyl cobinamide phosphate guanyltransferase (EC 2.7.7.62), encoded by unknown gene.
- Adenosine-GDP-cobinamide + N1-(alpha-D-ribosyl)-5,6-dimethylbenzimidazole => Adenosylcobalamin + GMP + H+ in the cytosol. Adenosylcobalamin 5-phosphate synthase (EC 2.7.8.26), encoded by unknown gene.
- cobalt-precorrin 8 <=> Cobyrinate in the cytosol. precorrin-8X methylmutase (EC 5.4.99.60), encoded by g.2710.peg.162.
- H+ + Precorrin 8 => Hydrogenobyrinate in the cytosol. precorrin-8X methylmutase (EC 5.4.99.61), encoded by g.2710.peg.162.
- N1-(5-Phospho-alpha-D-ribosyl)-5,6-dimethylbenzimidazole + H2O => phosphate + N1-(alpha-D-ribosyl)-5,6-dimethylbenzimidazole in the cytosol. alpha-ribazole 5-phosphate phosphatase (EC 3.1.3.73), encoded by unknown gene.

Subsystem: Vitamin B12 metabolism